Purine metabolism in Ramlibacter tataouinensis (strain ATCC BAA-407 / DSM 14655 / LMG 21543 / TTB310)
Subsystem of Path2Models BMID000000141592, a genome-scale metabolic model of Ramlibacter tataouinensis (strain ATCC BAA-407 / DSM 14655 / LMG 21543 / TTB310). It holds 90 reactions and 113 genes.
The model assigns no subsystems; reactions are grouped by the KEGG pathway of their KEGG reaction, so a group may be only a fragment of its pathway. Arrows are two-way because the pipeline did not curate directions.

1. ATP:pyruvate 2-O-phosphotransferase, EC 2.7.1.40
   pyruvate + ATP ⇌ H(+) + ADP + phosphoenolpyruvate  (intracellular)
   Genes: Rta_36840 or Rta_18900 or Rta_24170 or MetaCyc_GHCU_3786_MONOMER

2. GTP:pyruvate 2-O-phosphotransferase, EC 2.7.1.40
   H(+) + pyruvate + GTP ⇌ H(+) + GDP(2-) + phosphoenolpyruvate  (intracellular)
   Genes: Rta_36840 or Rta_18900

3. 2'-Deoxyguanosine 5'-diphosphate:oxidized-thioredoxin 2'-oxidoreductase, EC 1.17.4.1
   thioredoxin + GDP(2-) ⇌ thioredoxin disulfide + H2O + dGDP  (intracellular)
   Genes: Rta_34530 or Rta_34540 or MetaCyc_GHCU_3546_MONOMER

4. ATP:dGMP phosphotransferase, EC 2.7.4.12, 2.7.4.8
   dGDP + ADP ⇌ ATP + dGMP(2-)  (intracellular)
   Genes: Rta_32980

5. 2'-Deoxyguanosine 5'-monophosphate phosphohydrolase, EC 3.1.3.2, 3.1.3.31, 3.1.3.5, 3.1.3.6, 3.6.1.11
   H2O + dGMP(2-) ⇌ 2'-deoxyguanosine + phosphate  (intracellular)
   Genes: Rta_24430 or Rta_35070

6. dGTP triphosphohydrolase, EC 3.1.5.1
   H2O + dGTP(3-) ⇌ H(+) + triphosphate(4-) + 2'-deoxyguanosine  (intracellular)
   Genes: Rta_08040

7. ATP:deoxyguanosine 5'-phosphotransferase, EC 2.7.1.113, 2.7.1.74
   H(+) + dGMP(2-) + ADP ⇌ ATP + 2'-deoxyguanosine  (intracellular)
   Genes: Rta_24430 or Rta_35070

8. Deoxyguanosine:orthophosphate ribosyltransferase, EC 2.4.2.1, 2.4.2.4
   guanine + 2-deoxy-alpha-D-ribose 1-phosphate(2-) ⇌ 2'-deoxyguanosine + phosphate  (intracellular)

9. 2'-Deoxyguanosine 5'-triphosphate diphosphohydrolase, EC 3.5.4.25, 3.6.1.-, 3.6.1.19, 3.6.1.23, 3.6.1.55, 3.6.1.56
   H2O + dGTP(3-) ⇌ H(+) + diphosphate(3-) + dGMP(2-)  (intracellular)
   Genes: Rta_32920

10. 5-phosphoribosylamine:diphosphate phospho-alpha-D-ribosyltransferase (glutamate-amidating), EC 2.4.2.14
   H2O + L-glutamine zwitterion + 5-phosphoribosyl diphosphate ⇌ diphosphate(3-) + 5-phosphonato-D-ribosylaminium(1-) + L-glutamate  (intracellular)
   Genes: Rta_10690 or MetaCyc_GHCU_1103_MONOMER

11. Xanthosine-5'-phosphate:L-glutamine amido-ligase (AMP-forming), EC 6.3.4.1, 6.3.5.2
   H2O + 5'-xanthylate(2-) + ATP + L-glutamine zwitterion ⇌ 2 H(+) + diphosphate(3-) + GMP(3-) + AMP + L-glutamate  (intracellular)
   Genes: Rta_19730 or MetaCyc_GHCU_2029_MONOMER

12. 5'-Phosphoribosylformylglycinamide:L-glutamine amido-ligase (ADP-forming), EC 6.3.5.3
   H2O + ATP + L-glutamine zwitterion + N(2)-formyl-N(1)-(5-phospho-D-ribosyl)glycinamide(2-) ⇌ H(+) + 2-(Formamido)-N1-(5-prime-phosphoribosyl)acetamidine + ADP + L-glutamate + phosphate  (intracellular)
   Genes: Rta_20330 or MetaCyc_GHCU_2090_MONOMER

13. 2-(Formamido)-N1-(5-phosphoribosyl)acetamidine cyclo-ligase (ADP-forming), EC 6.3.3.1
   H(+) + ATP + 2-(Formamido)-N1-(5-prime-phosphoribosyl)acetamidine ⇌ H(+) + 5-amino-1-(5-phosphonato-D-ribosyl)imidazol-3-ium + ADP + phosphate  (intracellular)
   Genes: Rta_27810 or MetaCyc_GHCU_2855_MONOMER

14. 5-amino-1-(5-phospho-D-ribosyl)imidazole:carbon-dioxide ligase (ADP-forming), EC 6.3.4.18
   2 H(+) + 5-carboxylatoamino-1-(5-O-phosphonato-D-ribosyl)imidazole(3-) + ADP + phosphate ⇌ ATP + 5-amino-1-(5-phosphonato-D-ribosyl)imidazol-3-ium + bicarbonate  (intracellular)
   Genes: Rta_36740 or MetaCyc_GHCU_3776_MONOMER

15. 1-(5-phospho-D-ribosyl)-5-amino-4-imidazolecarboxylate carboxy-lyase, EC 4.1.1.21
   2 H(+) + 5-amino-1-(5-phosphonato-D-ribosyl)imidazole-4-carboxylate ⇌ CO(2) + 5-amino-1-(5-phosphonato-D-ribosyl)imidazol-3-ium  (intracellular)
   Genes: MetaCyc_GHCU_3776_MONOMER or MetaCyc_GHCU_3777_MONOMER

16. Urea amidohydrolase, EC 3.5.1.5
   2 H(+) + urea + H2O ⇌ CO(2) + 2 NH4(+)  (intracellular)
   Genes: Rta_32840 or Rta_32860 or Rta_32870 or MetaCyc_GHCU_3369_MONOMER or MetaCyc_GHCU_3371_MONOMER or MetaCyc_GHCU_3372_MONOMER

17. ATP:carbamate phosphotransferase, EC 2.7.2.2
   2 H(+) + carbamoyl phosphate(2-) + ADP ⇌ CO(2) + NH4(+) + ATP  (intracellular)

18. Deoxyadenosine aminohydrolase, EC 3.5.4.17, 3.5.4.4
   H(+) + H2O + 2'-deoxyadenosine ⇌ NH4(+) + 2'-deoxyinosine  (intracellular)
   Genes: Rta_32240 or MetaCyc_GHCU_3309_MONOMER

19. Deoxyinosine:orthophosphate ribosyltransferase, EC 2.4.2.1, 2.4.2.4
   hypoxanthine + 2-deoxy-alpha-D-ribose 1-phosphate(2-) ⇌ phosphate + 2'-deoxyinosine  (intracellular)

20. Adenosine aminohydrolase, EC 3.5.4.4
   H(+) + H2O + adenosine ⇌ NH4(+) + inosine  (intracellular)
   Genes: Rta_32240 or MetaCyc_GHCU_3309_MONOMER

21. Inosine 5'-monophosphate phosphohydrolase, EC 3.1.3.1, 3.1.3.31, 3.1.3.5
   inosine + phosphate ⇌ IMP(2-) + H2O  (intracellular)
   Genes: Rta_24430 or Rta_35070

22. IMP:L-aspartate ligase (GDP-forming), EC 6.3.4.4
   H(+) + IMP(2-) + L-aspartate(1-) + GTP ⇌ 2 H(+) + GDP(2-) + N(6)-(1,2-dicarboxylatoethyl)-AMP(4-) + phosphate  (intracellular)
   Genes: Rta_19050 or MetaCyc_GHCU_1959_MONOMER

23. N6-(1,2-dicarboxyethyl)AMP AMP-lyase (fumarate-forming), EC 4.3.2.2
   AMP + fumarate(2-) ⇌ N(6)-(1,2-dicarboxylatoethyl)-AMP(4-)  (intracellular)
   Genes: Rta_37250 or MetaCyc_GHCU_3826_MONOMER

24. ATP:GMP phosphotransferase, EC 2.7.4.8
   H(+) + GMP(3-) + ATP ⇌ GDP(2-) + ADP  (intracellular)
   Genes: Rta_32980 or MetaCyc_GHCU_3225_MONOMER or MetaCyc_GHCU_3384_MONOMER

25. polyribonucleotide:phosphate guanylyltransferase, EC 2.7.7.8
   A 3'-phosphopolynucleotide + phosphate ⇌ GDP(2-) + A 3'-phosphopolynucleotide  (intracellular)
   Genes: Rta_26470

26. polyribonucleotide:phosphate adenylyltransferase, EC 2.7.7.8
   A 3'-phosphopolynucleotide + phosphate ⇌ A 3'-phosphopolynucleotide + ADP  (intracellular)
   Genes: Rta_26470

27. ATP:polynucleotide adenylyltransferase, EC 2.7.7.19, 2.7.7.48, 2.7.7.6
   ATP + A 3'-phosphopolynucleotide ⇌ diphosphate(3-) + A 3'-phosphopolynucleotide  (intracellular)
   Genes: Rta_32990 or Rta_35680 or Rta_35690 or Rta_36050

28. GTP:RNA guanylyltransferase (DNA-directed), EC 2.7.7.48, 2.7.7.6
   A 3'-phosphopolynucleotide + GTP ⇌ diphosphate(3-) + A 3'-phosphopolynucleotide  (intracellular)
   Genes: Rta_32990 or Rta_35680 or Rta_35690 or Rta_36050

29. Deoxyadenosine 5'-triphosphate:DNA deoxynucleotidyltransferase (DNA-directed), EC 2.7.7.7
   diphosphate(3-) + DNA ⇌ dATP + DNA  (intracellular)
   Genes: Rta_00020 or Rta_00110 or Rta_02330 or Rta_12840 or Rta_15130 or Rta_18550 or Rta_19430 or Rta_19830 or Rta_23300

30. ATP:dADP phosphotransferase, EC 2.7.4.6
   ATP + dADP ⇌ dATP + ADP  (intracellular)
   Genes: Rta_18900 or Rta_36840 or MetaCyc_GHCU_1944_MONOMER

31. dATP:pyruvate 2-O-phosphotransferase, EC 2.7.1.40
   pyruvate + dATP ⇌ H(+) + dADP + phosphoenolpyruvate  (intracellular)
   Genes: Rta_36840 or Rta_18900

32. 2'-Deoxyadenosine 5'-diphosphate:oxidized-thioredoxin 2'-oxidoreductase, EC 1.17.4.1
   thioredoxin + ADP ⇌ thioredoxin disulfide + H2O + dADP  (intracellular)
   Genes: Rta_34530 or Rta_34540 or MetaCyc_GHCU_3546_MONOMER

33. ATP:dAMP phosphotransferase, EC 2.7.4.11, 2.7.4.3
   dADP + ADP ⇌ ATP + dAMP  (intracellular)
   Genes: Rta_21950

34. 2'-Deoxyadenosine 5'-monophosphate phosphohydrolase, EC 3.1.3.5
   H2O + dAMP ⇌ 2'-deoxyadenosine + phosphate  (intracellular)
   Genes: Rta_24430 or Rta_35070

35. ATP:deoxyadenosine 5'-phosphotransferase, EC 2.7.1.74, 2.7.1.76
   H(+) + dAMP + ADP ⇌ ATP + 2'-deoxyadenosine  (intracellular)
   Genes: Rta_24430 or Rta_35070

36. Deoxyadenosine:orthophosphate ribosyltransferase, EC 2.4.2.1, 2.4.2.4
   adenine + 2-deoxy-alpha-D-ribose 1-phosphate(2-) ⇌ 2'-deoxyadenosine + phosphate  (intracellular)

37. dGTP:pyruvate 2-O-phosphotransferase, EC 2.7.1.40
   pyruvate + dGTP(3-) ⇌ H(+) + dGDP + phosphoenolpyruvate  (intracellular)
   Genes: Rta_36840 or Rta_18900

38. ATP:dGDP phosphotransferase, EC 2.7.4.6
   H(+) + ATP + dGDP ⇌ dGTP(3-) + ADP  (intracellular)
   Genes: Rta_18900 or Rta_36840 or MetaCyc_GHCU_1944_MONOMER

39. Deoxyguanosine 5'-triphosphate:DNA deoxynucleotidyltransferase (DNA-directed), EC 2.7.7.7
   diphosphate(3-) + DNA ⇌ dGTP(3-) + DNA  (intracellular)
   Genes: Rta_00020 or Rta_00110 or Rta_02330 or Rta_12840 or Rta_15130 or Rta_18550 or Rta_19430 or Rta_19830 or Rta_23300

40. Xanthosine-5'-phosphate:ammonia ligase (AMP-forming), EC 6.3.4.1, 6.3.5.2
   2 H(+) + diphosphate(3-) + GMP(3-) + AMP ⇌ NH4(+) + 5'-xanthylate(2-) + ATP  (intracellular)
   Genes: Rta_19730 or MetaCyc_GHCU_2029_MONOMER

41. inosine-5'-phosphate:NADP+ oxidoreductase (aminating), EC 1.6.6.8, 1.7.1.7
   2 H(+) + GMP(3-) + NADPH ⇌ IMP(2-) + NH4(+) + NADP(+)  (intracellular)
   Genes: Rta_12740 or MetaCyc_GHCU_1316_MONOMER

42. IMP:NAD+ oxidoreductase, EC 1.1.1.205
   H(+) + NADH(2-) + 5'-xanthylate(2-) ⇌ IMP(2-) + H2O + NAD(+)  (intracellular)
   Genes: Rta_19700 or MetaCyc_GHCU_2026_MONOMER

43. Inosine 5'-triphosphate pyrophosphohydrolase, EC 3.6.1.-, 3.6.1.19, 3.6.1.8
   H2O + ITP(3-) ⇌ H(+) + diphosphate(3-) + IMP(2-)  (intracellular)
   Genes: Rta_32920

44. IMP 1,2-hydrolase (decyclizing), EC 2.1.2.3, 3.5.4.10
   IMP(2-) + H2O ⇌ 5-formamido-1-(5-phospho-D-ribosyl)imidazole-4-carboxamide(2-)  (intracellular)
   Genes: Rta_34240 or MetaCyc_GHCU_3516_MONOMER

45. 10-Formyltetrahydrofolate:5'-phosphoribosyl-5-amino-4-imidazolecarboxamide formyltransferase, EC 2.1.2.3
   10-formyltetrahydrofolate(2-) + 5-amino-1-(5-phospho-D-ribosyl)imidazole-4-carboxamide(2-) ⇌ 5-formamido-1-(5-phospho-D-ribosyl)imidazole-4-carboxamide(2-) + (6S)-5,6,7,8-tetrahydrofolate  (intracellular)
   Genes: Rta_34240 or Rta_31730 or MetaCyc_GHCU_3516_MONOMER

46. 5-formaminoimidazole-4-carboxamide-1-beta-D-ribofuranosyl 5'-monophosphate synthetase, EC 6.3.4.-
   ATP + 5-amino-1-(5-phospho-D-ribosyl)imidazole-4-carboxamide(2-) + formate ⇌ 5-formamido-1-(5-phospho-D-ribosyl)imidazole-4-carboxamide(2-) + ADP + phosphate  (intracellular)
   Genes: Rta_34240

47. 10-Formyltetrahydrofolate:5'-phosphoribosylglycinamide formyltransferase, EC 2.1.2.2
   H(+) + N(2)-formyl-N(1)-(5-phospho-D-ribosyl)glycinamide(2-) + (6S)-5,6,7,8-tetrahydrofolate ⇌ 10-formyltetrahydrofolate(2-) + N(1)-(5-phospho-D-ribosyl)glycinamide(1-)  (intracellular)
   Genes: Rta_31730 or Rta_34240 or MetaCyc_GHCU_3258_MONOMER

48. 5-Phospho-D-ribosylamine:glycine ligase (ADP-forming), EC 6.3.4.13
   H(+) + N(1)-(5-phospho-D-ribosyl)glycinamide(1-) + ADP + phosphate ⇌ glycine + ATP + 5-phosphonato-D-ribosylaminium(1-)  (intracellular)
   Genes: Rta_21190 or MetaCyc_GHCU_2179_MONOMER

49. IMP:diphosphate phospho-D-ribosyltransferase, EC 2.4.2.8
   hypoxanthine + 5-phosphoribosyl diphosphate ⇌ diphosphate(3-) + IMP(2-)  (intracellular)
   Genes: MetaCyc_GHCU_1960_MONOMER

50. ATP:sulfate adenylyltransferase, EC 2.7.7.4
   H(+) + ATP + sulfate ⇌ diphosphate(3-) + adenosine 5'-phosphosulfate  (intracellular)
   Genes: Rta_22630 or Rta_22640 or MetaCyc_GHCU_2328_MONOMER or MetaCyc_GHCU_2329_MONOMER

51. ATP:adenylylsulfate 3'-phosphotransferase, EC 2.7.1.25
   H(+) + 3'-phosphoadenosine-5'-phosphosulfate + ADP ⇌ adenosine 5'-phosphosulfate + ATP  (intracellular)
   Genes: MetaCyc_GHCU_2329_MONOMER

52. GTP diphosphohydrolase (diphosphate-forming), EC 3.5.4.25, 3.6.1.19, 3.6.1.55, 3.6.1.8, 3.6.1.9
   H2O + GTP ⇌ H(+) + diphosphate(3-) + GMP(3-)  (intracellular)
   Genes: Rta_32920

53. Guanosine 5'-monophosphate phosphohydrolase, EC 3.1.3.1, 3.1.3.2, 3.1.3.25, 3.1.3.31, 3.1.3.5, 3.1.3.6, 3.6.1.11
   guanosine + phosphate ⇌ GMP(3-) + H2O  (intracellular)
   Genes: Rta_24430 or Rta_35070 or MetaCyc_GHCU_2509_MONOMER

54. GMP:diphosphate 5-phospho-alpha-D-ribosyltransferase, EC 2.4.2.22, 2.4.2.7, 2.4.2.8
   guanine + 5-phosphoribosyl diphosphate ⇌ diphosphate(3-) + GMP(3-)  (intracellular)
   Genes: MetaCyc_GHCU_1960_MONOMER

55. XTP pyrophosphohydrolase, EC 3.6.1.-, 3.6.1.19
   H(+) + diphosphate(3-) + 5'-xanthylate(2-) ⇌ XTP(3-) + H2O  (intracellular)
   Genes: Rta_32920

56. 2'-Deoxyinosine-5'-triphosphate pyrophosphohydrolase, EC 3.6.1.-, 3.6.1.19
   dITP + H2O ⇌ H(+) + diphosphate(3-) + dIMP  (intracellular)
   Genes: Rta_32920

57. guanosine-3',5'-bis(diphosphate) 3'-diphosphohydrolase, EC 3.1.7.2
   H(+) + guanosine 3',5'-bis(diphosphate) + H2O ⇌ diphosphate(3-) + GDP(2-)  (intracellular)
   Genes: MetaCyc_GHCU_3386_MONOMER

58. ATP:GDP phosphotransferase, EC 2.7.4.6, 2.7.4.8
   H(+) + GTP + ADP ⇌ ATP + GDP(2-)  (intracellular)
   Genes: Rta_18900 or Rta_36840 or MetaCyc_GHCU_1944_MONOMER

59. GTP phosphohydrolase, EC 3.6.1.15, 3.6.1.3, 3.6.1.5, 3.6.5.-, 3.6.5.1, 3.6.5.2, 3.6.5.3, 3.6.5.4, 3.6.5.5, 3.6.5.6, 3.6.5.n1
   H(+) + H2O + GTP ⇌ H(+) + GDP(2-) + phosphate  (intracellular)
   Genes: MetaCyc_GHCU_1253_MONOMER or MetaCyc_GHCU_2509_MONOMER

60. AMP:diphosphate phospho-D-ribosyltransferase, EC 2.4.2.7, 2.4.2.8
   adenine + 5-phosphoribosyl diphosphate ⇌ diphosphate(3-) + AMP  (intracellular)

61. ATP diphosphate-lyase (cyclizing; 3',5'-cyclic-AMP-forming), EC 4.6.1.1
   ATP ⇌ diphosphate(3-) + 3',5'-cyclic AMP(1-)  (intracellular)
   Genes: MetaCyc_GHCU_572_MONOMER or MetaCyc_GHCU_1837_MONOMER or MetaCyc_GHCU_2125_MONOMER

62. XMP:pyrophosphate phosphoribosyltransferase, EC 2.4.2.22, 2.4.2.8
   9H-xanthine + 5-phosphoribosyl diphosphate ⇌ diphosphate(3-) + 5'-xanthylate(2-)  (intracellular)
   Genes: MetaCyc_GHCU_1960_MONOMER

63. Xanthosine 5'-phosphate phosphohydrolase, EC 3.1.3.5
   H2O + 5'-xanthylate(2-) ⇌ xanthosine + phosphate  (intracellular)
   Genes: Rta_24430 or Rta_35070

64. Xanthosine:orthophosphate ribosyltransferase, EC 2.4.2.-, 2.4.2.1
   9H-xanthine + alpha-D-ribose 1-phosphate(2-) ⇌ xanthosine + phosphate  (intracellular)

65. hypoxanthine:NAD+ oxidoreductase, EC 1.1.1.204, 1.17.1.4
   H2O + hypoxanthine + NAD(+) ⇌ H(+) + NADH(2-) + 9H-xanthine  (intracellular)
   Genes: Rta_00230 or Rta_00240 or Rta_00250 or Rta_03670 or Rta_03680 or Rta_03690 or Rta_04760 or Rta_04770 or Rta_04780 or Rta_32380 or Rta_32390 or MetaCyc_GHCU_26_MONOMER or MetaCyc_GHCU_380_MONOMER or MetaCyc_GHCU_3324_MONOMER or MetaCyc_GHCU_3325_MONOMER

66. xanthine:NAD+ oxidoreductase, EC 1.1.1.204, 1.17.1.4
   H(+) + NADH(2-) + 7,9-dihydro-1H-purine-2,6,8(3H)-trione ⇌ 9H-xanthine + H2O + NAD(+)  (intracellular)
   Genes: Rta_00230 or Rta_00240 or Rta_00250 or Rta_03670 or Rta_03680 or Rta_03690 or Rta_04760 or Rta_04770 or Rta_04780 or Rta_32380 or Rta_32390

67. Guanine aminohydrolase, EC 3.5.4.3
   H(+) + H2O + guanine ⇌ NH4(+) + 9H-xanthine  (intracellular)
   Genes: Rta_32210 or MetaCyc_GHCU_3306_MONOMER

68. Hypoxanthine:oxygen oxidoreductase, EC 1.17.1.4, 1.17.3.2, 1.2.3.11
   H2O + hypoxanthine + dioxygen ⇌ 9H-xanthine + hydrogen peroxide  (intracellular)
   Genes: Rta_00230 or Rta_00240 or Rta_00250 or Rta_03670 or Rta_03680 or Rta_03690 or Rta_04760 or Rta_04770 or Rta_04780 or Rta_32380 or Rta_32390

69. Xanthine:oxygen oxidoreductase, EC 1.17.3.2
   hydrogen peroxide + 7,9-dihydro-1H-purine-2,6,8(3H)-trione ⇌ 9H-xanthine + H2O + dioxygen  (intracellular)
   Genes: Rta_00230 or Rta_00240 or Rta_00250 or Rta_03670 or Rta_03680 or Rta_03690 or Rta_04760 or Rta_04770 or Rta_04780 or Rta_32380 or Rta_32390

70. inosine:phosphate alpha-D-ribosyltransferase, EC 2.4.2.1, 2.4.2.15, 2.4.2.44
   hypoxanthine + alpha-D-ribose 1-phosphate(2-) ⇌ inosine + phosphate  (intracellular)

71. ATP:D-ribose-5-phosphate diphosphotransferase, EC 2.7.6.1
   H(+) + AMP + 5-phosphoribosyl diphosphate ⇌ ATP + D-ribose 5-phosphate  (intracellular)
   Genes: Rta_33280 or MetaCyc_GHCU_3419_MONOMER

72. AMP phosphoribohydrolase, EC 3.2.2.4
   adenine + D-ribose 5-phosphate ⇌ AMP + H2O  (intracellular)
   Genes: Rta_34610 or MetaCyc_GHCU_3554_MONOMER

73. ADP-ribose ribophosphohydrolase, EC 3.6.1.-, 3.6.1.13, 3.6.1.21, 3.6.1.53
   H2O + ADP-D-ribose ⇌ 2 H(+) + AMP + D-ribose 5-phosphate  (intracellular)
   Genes: Rta_26280 or MetaCyc_GHCU_2699_MONOMER

74. 1-(5'-Phosphoribosyl)-5-amino-4-(N-succinocarboxamide)-imidazole AMP-lyase, EC 4.3.2.2
   (2S)-2-[5-amino-1-(5-O-phosphonato-beta-D-ribosyl)imidazole-4-carboxamido]succinate ⇌ 5-amino-1-(5-phospho-D-ribosyl)imidazole-4-carboxamide(2-) + fumarate(2-)  (intracellular)
   Genes: Rta_37250 or MetaCyc_GHCU_3826_MONOMER

75. 1-(5-Phosphoribosyl)-5-amino-4-carboxyimidazole:L-aspartate ligase (ADP-forming), EC 6.3.2.6
   H(+) + (2S)-2-[5-amino-1-(5-O-phosphonato-beta-D-ribosyl)imidazole-4-carboxamido]succinate + ADP + phosphate ⇌ ATP + L-aspartate(1-) + 5-amino-1-(5-phosphonato-D-ribosyl)imidazole-4-carboxylate  (intracellular)
   Genes: Rta_36790 or MetaCyc_GHCU_3781_MONOMER

76. 5-carboxyamino-1-(5-phospho-D-ribosyl)imidazole carboxymutase, EC 5.4.99.18
   5-amino-1-(5-phosphonato-D-ribosyl)imidazole-4-carboxylate ⇌ 5-carboxylatoamino-1-(5-O-phosphonato-D-ribosyl)imidazole(3-)  (intracellular)
   Genes: Rta_36750

77. ATP:ADP phosphatransferase, EC 2.4.2.12, 2.7.4.6, 3.6.4.10
   ATP + ADP ⇌ ATP + ADP  (intracellular)
   Genes: Rta_18900 or Rta_36840

78. ATP:AMP phosphotransferase, EC 2.7.4.3
   AMP + ATP ⇌ 2 ADP  (intracellular)
   Genes: Rta_21950 or MetaCyc_GHCU_2256_MONOMER

79. ATP:adenosine 5'-phosphotransferase, EC 2.7.1.20, 2.7.1.74
   H(+) + AMP + ADP ⇌ adenosine + ATP  (intracellular)
   Genes: Rta_10020 or Rta_24430 or Rta_35070

80. Adenosine 5'-monophosphate phosphohydrolase, EC 3.1.3.1, 3.1.3.2, 3.1.3.31, 3.1.3.5, 3.1.3.6, 3.6.1.11, 3.6.1.5, 3.6.1.9
   adenosine + phosphate ⇌ AMP + H2O  (intracellular)
   Genes: Rta_24430 or Rta_35070 or Rta_10020 or MetaCyc_GHCU_2509_MONOMER

81. Adenosine:phosphate alpha-D-ribosyltransferase, EC 2.4.2.1, 2.4.2.28
   adenosine + phosphate ⇌ adenine + alpha-D-ribose 1-phosphate(2-)  (intracellular)

82. guanosine:phosphate alpha-D-ribosyltransferase, EC 2.4.2.1, 2.4.2.15
   guanine + alpha-D-ribose 1-phosphate(2-) ⇌ guanosine + phosphate  (intracellular)

83. ATP:IDP phosphotransferase, EC 2.7.4.6
   H(+) + ATP + IDP ⇌ ITP(3-) + ADP  (intracellular)
   Genes: Rta_18900

84. Allantoin amidohydrolase, EC 3.5.2.5
   H2O + Allantoin ⇌ H(+) + allantoate  (intracellular)
   Genes: Rta_18440 or MetaCyc_GHCU_1897_MONOMER

85. Allantoate amidinohydrolase, EC 3.5.3.4
   H2O + allantoate ⇌ urea + (-)-ureidoglycolate  (intracellular)

86. 5-hydroxyisourate amidohydrolase, EC 3.5.2.17
   H(+) + 5-hydroxy-2-oxo-4-ureido-2,5-dihydro-1H-imidazole-5-carboxylate ⇌ 5-hydroxyisouric acid + H2O  (intracellular)
   Genes: Rta_32640

87. guanosine 3'-diphosphate 5'-triphosphate 5'-phosphohydrolase, EC 3.6.1.11, 3.6.1.40
   2 H(+) + guanosine 3',5'-bis(diphosphate) + phosphate ⇌ H(+) + guanosine 3'-diphosphate 5'-triphosphate + H2O  (intracellular)
   Genes: Rta_23550 or MetaCyc_GHCU_2422_MONOMER

88. ATP:GTP 3'-diphosphotransferase, EC 2.7.6.5
   H(+) + AMP + guanosine 3'-diphosphate 5'-triphosphate ⇌ ATP + GTP  (intracellular)
   Genes: Rta_17350 or Rta_33000 or MetaCyc_GHCU_1784_MONOMER or MetaCyc_GHCU_3386_MONOMER

89. ATP:dIDP phosphotransferase, EC 2.7.4.6
   dIDP + ATP ⇌ dITP + ADP  (intracellular)
   Genes: Rta_18900

90. ATP phosphohydrolase, EC 3.6.3.6
   H2O + ATP ⇌ H(+) + ADP + phosphate  (intracellular)
   Genes: MetaCyc_GHCU_134_MONOMER or MetaCyc_GHCU_3247_MONOMER or MetaCyc_GHCU_1318_MONOMER